KBase model GCF_000026605.1: Inorganic Ion Transport and Metabolism
Organism: Streptococcus equi subsp. zooepidemicus
5 reactions and 12 genes.
The model file names no subsystems; reactions are grouped by the subsystem or pathway that their identifiers have in BiGG, VMH, KEGG or MetaCyc, so a group may be only a fragment of its pathway.

- H+ [extracellular space] + Nitrite [extracellular space] <=> H+ [cytosol] + Nitrite [cytosol]. nitrite transport in via proton symport, reversible, encoded by SZO_RS07080.
- H2O [cytosol] + ATP [cytosol] + Phosphate [extracellular space] <=> ADP [cytosol] + 2 Phosphate [cytosol] + H+ [cytosol]. phosphate-transporting ATPase (EC 3.6.3.27, 3.A.1.7.-, 7.3.2.1), encoded by SZO_RS05520 and SZO_RS05525 and SZO_RS03290 and SZO_RS03295 and SZO_RS05510 and SZO_RS03305 and SZO_RS05515 and SZO_RS05530 and SZO_RS03300.
- H2O [cytosol] + ATP [cytosol] + Zn2+ [extracellular space] => ADP [cytosol] + Phosphate [cytosol] + Zn2+ [cytosol] + H+ [cytosol]. zinc transport via ABC system (EC 3.A.1.15.-, 7.2.2.s), encoded by SZO_RS00600 and SZO_RS00605.
- H2O [cytosol] + ATP [cytosol] + fe3 [extracellular space] => ADP [cytosol] + Phosphate [cytosol] + H+ [cytosol] + fe3 [cytosol]. ATP phosphohydrolase (ferric-ion-transporting) (EC 3.6.3.30, 7.2.2.e), no gene assigned.
- Sulfate + H+ => 2 O2 + H2S in the cytosol. Hydrogen sulfide oxidation, no gene assigned.

Genes: SZO_RS07080, SZO_RS05520, SZO_RS05525, SZO_RS03290, SZO_RS03295, SZO_RS05510, SZO_RS03305, SZO_RS05515, SZO_RS05530, SZO_RS03300, SZO_RS00600, SZO_RS00605